AGORA2 Enterococcus faecium UAA1433: Alanine and aspartate metabolism
Organism: Enterococcus faecium UAA1433
6 reactions and 8 genes.

1. Alanine Racemase (ALAR), EC 5.1.1.1
   L-alanine <=> D-alanine  (cytosol)
   Genes: 1158554.3.224.peg
   Rhea 20252; KEGG R00401; MetaNetX MNXR95693

2. D-alanine--D-alanine ligase (EC 6.3.2.4) (ALAALA)
   2 D-alanine + ATP => ADP + D-Alanyl-D-alanine + H+ + phosphate  (cytosol)
   MetaNetX MNXR614

3. Argininosuccinate Lyase (ARGSL), EC 4.3.2.1
   N(omega)-(L-Arginino)succinate <=> L-arginine + Fumarate  (cytosol)
   Genes: 1158554.3.2631_25.peg
   Rhea 24023; KEGG R01086; MetaNetX MNXR95948

4. Asparagine Synthase (Glutamine-Hydrolysing) (ASNS1), EC 6.3.5.4
   L-aspartate + ATP + L-glutamine + H2O => AMP + L-asparagine + L-glutamate + H+ + Diphosphate  (cytosol)
   Genes: 1158554.3.1579_11.peg
   Rhea 12231; KEGG R00578; MetaNetX MNXR96059

5. L-Asparagine Amidohydrolase / Cyanoamino Acid Metabolism / Nitrogen Metabolism Ec:3.5.1.1 Ec:3.5.1.38 (r0127)
   L-asparagine + H2O => L-aspartate + Ammonium  (cytosol)
   Genes: 1158554.3.2408_15.peg
   MetaNetX MNXR81754

6. Aspartate Transaminase (ASPTA), EC 2.6.1.1
   2-Oxoglutarate + L-aspartate <=> L-glutamate + Oxaloacetate  (cytosol)
   Genes: 1158554.3.1083.peg or 1158554.3.2112.peg or 1158554.3.2276.peg or 1158554.3.782.peg
   Rhea 21827; KEGG R00355; MetaNetX MNXR96079

Genes: 1158554.3.224.peg, 1158554.3.2631_25.peg, 1158554.3.1579_11.peg, 1158554.3.1083.peg, 1158554.3.2112.peg, 1158554.3.2276.peg, 1158554.3.782.peg, 1158554.3.2408_15.peg